EMBL GEMs Wolbachia endosymbiont of Onchocerca ochengi wOo: Tyrosine, Tryptophan, and Phenylalanine Metabolism
Organism: Wolbachia endosymbiont of Onchocerca ochengi wOo
6 reactions and 2 genes.
The model file names no subsystems; reactions are grouped by the subsystem or pathway that their identifiers have in BiGG, VMH, KEGG or MetaCyc, so a group may be only a fragment of its pathway.

- 2-Oxoglutarate + L-Phenylalanine <=> L-Glutamate + Phenylpyruvate in the cytosol. Phenylalanine transaminase (EC 2.6.1.9), encoded by WP_014868919.1.
- 2-Oxoglutarate + L-Tyrosine <=> 3-(4-Hydroxyphenyl)pyruvate + L-Glutamate in the cytosol. Tyrosine transaminase (EC 2.6.1.1, 2.6.1.5, 2.6.1.57), encoded by WP_014868919.1.
- CoA + Phenylpyruvate + Ferredoxin (oxidized form 4:2) <=> CO2 + H+ + Phenylacetyl-CoA + Ferredoxin (reduced form 4:2) in the cytosol. Indolepyruvate ferredoxin oxidoreductase (phenylpyvurate), no gene assigned.
- NAD+ + Quinate <=> 3-Dehydroquinate + 2 H+ + NADH in the cytosol. Quinate dehydrogenase (EC 1.1.1.282), no gene assigned.
- 3-Dehydroquinate => 3-Dehydroshikimate + H2O in the cytosol. 3-dehydroquinate dehydratase, irreversible (EC 4.2.1.10), encoded by WP_014868905.1.
- 3-Dehydroshikimate + H+ + NADPH <=> NADP+ + Shikimate in the cytosol. Shikimate dehydrogenase (EC 1.1.1.282), no gene assigned.